One subsystem of AGORA2 Acinetobacter baumannii Naval 113, a genome-scale metabolic model of Acinetobacter baumannii Naval 113, version 2.01: 182 reactions and 24 genes (part 2 of 2).

96. isotetradecanoyl-phosphatidate cytidylyltransferase, EC 2.7.7.41
   CTP + H+ + 1,2-diisotetradecanoyl-sn-glycerol 3-phosphate (12-methyl-tridecanoyl, iso-C14) => CDP-1,2-diisotetradecanoylglycerol (12-methyl-tridecanoyl, iso-C14) + Diphosphate  (cytosol)
   Genes: ACINNAV113_RS08535

97. isotetradecanoyl-CDPdiacylglycerolsn-glycerol-3-phosphate 3-phosphatidyltransferase, EC 2.7.8.5
   CDP-1,2-diisotetradecanoylglycerol (12-methyl-tridecanoyl, iso-C14) + Glycerol 3-phosphate => CMP + H+ + Phosphatidylglycerophosphate (12-methyltridecanoyl, iso-C14)  (cytosol)
   Genes: ACINNAV113_RS06240

98. isotetradecanoyl-Phosphatidylglycerophosphate phosphohydrolase, EC 3.1.3.27
   H2O + Phosphatidylglycerophosphate (12-methyltridecanoyl, iso-C14) => Phosphatidylglycerol (12-methyltridecanoyl, iso-C14) + phosphate  (cytosol)
   Genes: ACINNAV113_RS0104775

99. isotetradecanoyl-CDPdiacylglycerol-serine O-phosphatidyltransferase, EC 2.7.8.8
   CDP-1,2-diisotetradecanoylglycerol (12-methyl-tridecanoyl, iso-C14) + L-serine => CMP + H+ + Phosphatidylserine (12-methyl-tridecanoyl, iso-C14)  (cytosol)
   Genes: ACINNAV113_RS08910

100. isotetradecanoyl-phosphatidylserine decarboxylase, EC 4.1.1.65
   H+ + Phosphatidylserine (12-methyl-tridecanoyl, iso-C14) => CO2 + Phosphatidylethanolamine (12-methyl-tridecanoyl, iso-C14)  (cytosol)
   Genes: ACINNAV113_RS19480

101. isopentadecanoyl-glycerol-3-phosphate O-acyltransferase, EC 2.3.1.15
   Glycerol 3-phosphate + H+ + fa3coa,Iso-C15:0 CoA Isopentadecanoyl-CoA => 1-isopentadecanoyl-sn-glycerol 3-phosphate (13-methyl-tetradecanoyl, iso-C15) + CoA  (cytosol)
   Genes: ACINNAV113_RS18030

102. isopentadecanoyl-1-acylglycerol-3-phosphate O-acyltransferase, EC 2.3.1.51
   1-isopentadecanoyl-sn-glycerol 3-phosphate (13-methyl-tetradecanoyl, iso-C15) + fa3coa,Iso-C15:0 CoA Isopentadecanoyl-CoA => CoA + H+ + 1,2-diisopentadecanoyl-sn-glycerol 3-phosphate (13-methyl-tetradecanoyl, iso-C15)  (cytosol)
   Genes: ACINNAV113_RS06095 or ACINNAV113_RS22130

103. isopentadecanoyl-phosphatidate cytidylyltransferase, EC 2.7.7.41
   CTP + H+ + 1,2-diisopentadecanoyl-sn-glycerol 3-phosphate (13-methyl-tetradecanoyl, iso-C15) => CDP-1,2-diisopentadecanoylglycerol (13-methyl-tetradecanoyl, iso-C15) + Diphosphate  (cytosol)
   Genes: ACINNAV113_RS08535

104. isopentadecanoyl-CDPdiacylglycerolsn-glycerol-3-phosphate 3-phosphatidyltransferase, EC 2.7.8.5
   CDP-1,2-diisopentadecanoylglycerol (13-methyl-tetradecanoyl, iso-C15) + Glycerol 3-phosphate => CMP + H+ + Phosphatidylglycerophosphate (13-methyltetradecanoyl, iso-C15)  (cytosol)
   Genes: ACINNAV113_RS06240

105. isopentadecanoyl-Phosphatidylglycerophosphate phosphohydrolase, EC 3.1.3.27
   H2O + Phosphatidylglycerophosphate (13-methyltetradecanoyl, iso-C15) => Phosphatidylglycerol (13-methyltetradecanoyl, iso-C15) + phosphate  (cytosol)
   Genes: ACINNAV113_RS0104775

106. isopentadecanoyl-CDPdiacylglycerol-serine O-phosphatidyltransferase, EC 2.7.8.8
   CDP-1,2-diisopentadecanoylglycerol (13-methyl-tetradecanoyl, iso-C15) + L-serine => CMP + H+ + Phosphatidylserine (13-methyl-tetradecanoyl, iso-C15)  (cytosol)
   Genes: ACINNAV113_RS08910

107. isopentadecanoyl-phosphatidylserine decarboxylase, EC 4.1.1.65
   H+ + Phosphatidylserine (13-methyl-tetradecanoyl, iso-C15) => CO2 + Phosphatidylethanolamine (13-methyl-tetradecanoyl, iso-C15)  (cytosol)
   Genes: ACINNAV113_RS19480

108. isohexadecanoyl-glycerol-3-phosphate O-acyltransferase, EC 2.3.1.15
   Glycerol 3-phosphate + H+ + fa6coa,Iso-C16:0 CoA Isohexadecanoyl-CoA => 1-isohexadecanoyl-sn-glycerol 3-phosphate (14-methyl-pentadecanoyl, iso-C16) + CoA  (cytosol)
   Genes: ACINNAV113_RS18030

109. isohexadecanoyl-1-acylglycerol-3-phosphate O-acyltransferase, EC 2.3.1.51
   1-isohexadecanoyl-sn-glycerol 3-phosphate (14-methyl-pentadecanoyl, iso-C16) + fa6coa,Iso-C16:0 CoA Isohexadecanoyl-CoA => CoA + H+ + 1,2-diisohexadecanoyl-sn-glycerol 3-phosphate (14-methyl-pentadecanoyl, iso-C16)  (cytosol)
   Genes: ACINNAV113_RS06095 or ACINNAV113_RS22130

110. isohexadecanoyl-phosphatidate cytidylyltransferase, EC 2.7.7.41
   CTP + H+ + 1,2-diisohexadecanoyl-sn-glycerol 3-phosphate (14-methyl-pentadecanoyl, iso-C16) => CDP-1,2-diisohexadecanoylglycerol (14-methyl-pentadecanoyl, iso-C16) + Diphosphate  (cytosol)
   Genes: ACINNAV113_RS08535

111. isohexadecanoyl-CDPdiacylglycerolsn-glycerol-3-phosphate 3-phosphatidyltransferase, EC 2.7.8.5
   CDP-1,2-diisohexadecanoylglycerol (14-methyl-pentadecanoyl, iso-C16) + Glycerol 3-phosphate => CMP + H+ + Phosphatidylglycerophosphate (14-methylpentadecanoyl, iso-C16)  (cytosol)
   Genes: ACINNAV113_RS06240

112. isohexadecanoyl-Phosphatidylglycerophosphate phosphohydrolase, EC 3.1.3.27
   H2O + Phosphatidylglycerophosphate (14-methylpentadecanoyl, iso-C16) => Phosphatidylglycerol (14-methylpentadecanoyl, iso-C16) + phosphate  (cytosol)
   Genes: ACINNAV113_RS0104775

113. isohexadecanoyl-CDPdiacylglycerol-serine O-phosphatidyltransferase, EC 2.7.8.8
   CDP-1,2-diisohexadecanoylglycerol (14-methyl-pentadecanoyl, iso-C16) + L-serine => CMP + H+ + Phosphatidylserine (14-methyl-pentadecanoyl, iso-C16)  (cytosol)
   Genes: ACINNAV113_RS08910

114. isohexadecanoyl-phosphatidylserine decarboxylase, EC 4.1.1.65
   H+ + Phosphatidylserine (14-methyl-pentadecanoyl, iso-C16) => CO2 + Phosphatidylethanolamine (14-methyl-pentadecanoyl, iso-C16)  (cytosol)
   Genes: ACINNAV113_RS19480

115. isoheptadecanoyl-glycerol-3-phosphate O-acyltransferase, EC 2.3.1.15
   Glycerol 3-phosphate + fa11coa, Iso-C17:0 CoA Isoheptadecanoyl-CoA => 1-isoheptadecanoyl-sn-glycerol 3-phosphate (15-methyl-hexadecanoyl, iso-C17) + CoA  (cytosol)
   Genes: ACINNAV113_RS18030

116. isoheptadecanoyl-1-acylglycerol-3-phosphate O-acyltransferase, EC 2.3.1.51
   1-isoheptadecanoyl-sn-glycerol 3-phosphate (15-methyl-hexadecanoyl, iso-C17) + fa11coa, Iso-C17:0 CoA Isoheptadecanoyl-CoA => CoA + 1,2-diisoheptadecanoyl-sn-glycerol 3-phosphate (15-methyl-hexadecanoyl, iso-C17)  (cytosol)
   Genes: ACINNAV113_RS06095 or ACINNAV113_RS22130

117. isoheptadecanoyl-phosphatidate cytidylyltransferase, EC 2.7.7.41
   CTP + H+ + 1,2-diisoheptadecanoyl-sn-glycerol 3-phosphate (15-methyl-hexadecanoyl, iso-C17) => CDP-1,2-diisoheptadecanoylglycerol (15-methyl-hexadecanoyl, iso-C17) + Diphosphate  (cytosol)
   Genes: ACINNAV113_RS08535

118. isoheptadecanoyl-CDPdiacylglycerolsn-glycerol-3-phosphate 3-phosphatidyltransferase, EC 2.7.8.5
   CDP-1,2-diisoheptadecanoylglycerol (15-methyl-hexadecanoyl, iso-C17) + Glycerol 3-phosphate => CMP + H+ + Phosphatidylglycerophosphate (15-methyl-hexadecanoyl, iso-C17)  (cytosol)
   Genes: ACINNAV113_RS06240

119. isoheptadecanoyl-Phosphatidylglycerophosphate phosphohydrolase, EC 3.1.3.27
   H2O + Phosphatidylglycerophosphate (15-methyl-hexadecanoyl, iso-C17) => Phosphatidylglycerol (15-methyl-hexadecanoyl, iso-C17) + phosphate  (cytosol)
   Genes: ACINNAV113_RS0104775

120. isoheptadecanoyl-CDPdiacylglycerol-serine O-phosphatidyltransferase, EC 2.7.8.8
   CDP-1,2-diisoheptadecanoylglycerol (15-methyl-hexadecanoyl, iso-C17) + L-serine => CMP + H+ + Phosphatidylserine (15-methyl-hexadecanoyl, iso-C17)  (cytosol)
   Genes: ACINNAV113_RS08910

121. isoheptadecanoyl-phosphatidylserine decarboxylase, EC 4.1.1.65
   H+ + Phosphatidylserine (15-methyl-hexadecanoyl, iso-C17) => CO2 + Phosphatidylethanolamine (15-methyl-hexadecanoyl, iso-C17)  (cytosol)
   Genes: ACINNAV113_RS19480

122. Glycerol-3-Phosphate Dehydrogenase (NAD), EC 1.1.1.94
   Glycerol 3-phosphate + NAD+ <=> Dihydroxyacetone phosphate + H+ + NADH  (cytosol)
   Genes: ACINNAV113_RS15640

123. Alkaline Phosphatase, EC 3.1.3.1
   Dihydroxyacetone phosphate + H2O => glycerone + phosphate  (cytosol)
   Genes: ACINNAV113_RS06990

124. glycerol-3-phosphate dehydrogenase (NADP), EC 1.1.1.94
   Glycerol 3-phosphate + NADP+ => Dihydroxyacetone phosphate + H+ + NADPH  (cytosol)
   Genes: ACINNAV113_RS15640

125. glycerol-3-phosphate dehydrogenase (ubiquinone-8), EC 1.1.99.5
   Glycerol 3-phosphate + Ubiquinone-8 => Dihydroxyacetone phosphate + Ubiquinol-8  (cytosol)
   Genes: ACINNAV113_RS10345

126. glycerol-3-phosphate dehydrogenase (menaquinone-8), EC 1.1.99.5
   Glycerol 3-phosphate + Menaquinone 8 => Dihydroxyacetone phosphate + Menaquinol 8  (cytosol)
   Genes: ACINNAV113_RS10345

127. glycerol-3-phosphate dehydrogenase (demethylmenaquinone-8), EC 1.1.99.5
   2-Demethylmenaquinone 8 + Glycerol 3-phosphate => 2-Demethylmenaquinol 8 + Dihydroxyacetone phosphate  (cytosol)
   Genes: ACINNAV113_RS10345

128. glycerol 3 phosphate dehydrogenase FAD irreversible
   FAD + Glycerol 3-phosphate => Dihydroxyacetone phosphate + FADH2  (cytosol)
   Genes: ACINNAV113_RS10345

129. Phosphatidylserine syntase (n-C14:0), EC 2.7.8.8
   CDP-1,2-ditetradecanoylglycerol + L-serine => CMP + H+ + phosphatidylserine (ditetradecanoyl, n-C14:0)  (cytosol)
   Genes: ACINNAV113_RS08910

130. Phosphatidylserine decarboxylase (n-C14:0), EC 4.1.1.65
   H+ + phosphatidylserine (ditetradecanoyl, n-C14:0) => CO2 + phosphatidylethanolamine (ditetradecanoyl, n-C14:0)  (cytosol)
   Genes: ACINNAV113_RS19480

131. 6-carboxyhexanoate-CoA ligase, EC 6.2.1.14
   ATP + CoA + Pimelate => AMP + Pimeloyl-CoA + Diphosphate  (cytosol)

132. diacylglycerol kinase (n-C12:0), EC 2.7.1.107
   1,2-Diacyl-sn-glycerol (didodecanoyl, n-C12:0) + ATP => ADP + H+ + 1,2-didodecanoyl-sn-glycerol 3-phosphate  (cytosol)
   Genes: ACINNAV113_RS10380

133. diacylglycerol kinase (n-C14:0), EC 2.7.1.107
   1,2-Diacyl-sn-glycerol (ditetradecanoyl, n-C14:0) + ATP => ADP + H+ + 1,2-ditetradecanoyl-sn-glycerol 3-phosphate  (cytosol)
   Genes: ACINNAV113_RS10380

134. diacylglycerol kinase (n-C14:1), EC 2.7.1.107
   1,2-Diacyl-sn-glycerol (ditetradec-7-enoyl, n-C14:1) + ATP => ADP + H+ + 1,2-ditetradec-7-enoyl-sn-glycerol 3-phosphate  (cytosol)
   Genes: ACINNAV113_RS10380

135. diacylglycerol kinase (n-C16:0), EC 2.7.1.107
   1,2-Diacyl-sn-glycerol (dihexadecanoyl, n-C16:0) + ATP => ADP + H+ + 1,2-dihexadecanoyl-sn-glycerol 3-phosphate  (cytosol)
   Genes: ACINNAV113_RS10380

136. diacylglycerol kinase (n-C16:1), EC 2.7.1.107
   1,2-Diacyl-sn-glycerol (dihexadec-9-enoyl, n-C16:1) + ATP => ADP + H+ + 1,2-dihexadec-9-enoyl-sn-glycerol 3-phosphate  (cytosol)
   Genes: ACINNAV113_RS10380

137. diacylglycerol kinase (n-C18:0), EC 2.7.1.107
   1,2-Diacyl-sn-glycerol (dioctadecanoyl, n-C18:0) + ATP => ADP + H+ + 1,2-dioctadecanoyl-sn-glycerol 3-phosphate  (cytosol)
   Genes: ACINNAV113_RS10380

138. diacylglycerol kinase (n-C18:1), EC 2.7.1.107
   1,2-Diacyl-sn-glycerol (dioctadec-11-enoyl, n-C18:1) + ATP => ADP + H+ + 1,2-dioctadec-11-enoyl-sn-glycerol 3-phosphate  (cytosol)
   Genes: ACINNAV113_RS10380

139. Glycerophosphodiester Phosphodiesterase (Glycerophosphocholine), EC 3.1.4.2, 3.1.4.46
   sn-Glycero-3-phosphocholine + H2O => Choline + Glycerol 3-phosphate + H+  (cytosol)
   Genes: ACINNAV113_RS10390 or ACINNAV113_RS21420 or ACINNAV113_RS14175

140. anteisoheptadecanoyl-Diacylglycerol kinase, EC 2.7.1.107
   1,2-Dianteisoheptadecanoyl-sn-glycerol + ATP => ADP + H+ + 1,2-dianteisoheptadecanoyl-sn-glycerol 3-phosphate (14-methyl-hexadecanoyl, anteiso-C17)  (cytosol)
   Genes: ACINNAV113_RS10380

141. anteisopentadecanoyl-Diacylglycerol kinase, EC 2.7.1.107
   1,2-Dianteisopentadecanoyl-sn-glycerol + ATP => ADP + H+ + 1,2-dianteisopentadecanoyl-sn-glycerol 3-phosphate (12-methyl-tetradecanoyl, anteiso-C15)  (cytosol)
   Genes: ACINNAV113_RS10380

142. isoheptadecanoyl-Diacylglycerol kinase, EC 2.7.1.107
   1,2-Diisoheptadecanoyl-sn-glycerol + ATP => ADP + H+ + 1,2-diisoheptadecanoyl-sn-glycerol 3-phosphate (15-methyl-hexadecanoyl, iso-C17)  (cytosol)
   Genes: ACINNAV113_RS10380

143. isohexadecanoyl-Diacylglycerol kinase, EC 2.7.1.107
   1,2-Diisohexadecanoyl-sn-glycerol + ATP => ADP + H+ + 1,2-diisohexadecanoyl-sn-glycerol 3-phosphate (14-methyl-pentadecanoyl, iso-C16)  (cytosol)
   Genes: ACINNAV113_RS10380

144. isopentadecanoyl-Diacylglycerol kinase, EC 2.7.1.107
   1,2-Diisopentadecanoyl-sn-glycerol + ATP => ADP + H+ + 1,2-diisopentadecanoyl-sn-glycerol 3-phosphate (13-methyl-tetradecanoyl, iso-C15)  (cytosol)
   Genes: ACINNAV113_RS10380

145. isotetradecanoyl-Diacylglycerol kinase, EC 2.7.1.107
   1,2-Diisotetradecanoyl-sn-glycerol + ATP => ADP + H+ + 1,2-diisotetradecanoyl-sn-glycerol 3-phosphate (12-methyl-tridecanoyl, iso-C14)  (cytosol)
   Genes: ACINNAV113_RS10380

146. Lysophospholipase L1 (2-acylglycerophosphoethanolamine, n-C12:0), EC 3.1.1.5
   1-Acyl-sn-glycero-3-phosphoethanolamine (n-C12:0) + H2O => laurate + sn-Glycero-3-phosphoethanolamine + H+  (cytosol)
   Genes: ACINNAV113_RS05170 or ACINNAV113_RS15890 or ACINNAV113_RS05430 or ACINNAV113_RS16095

147. Glycerophosphodiester phosphodiesterase (Glycerophosphoethanolamine), EC 3.1.4.46
   sn-Glycero-3-phosphoethanolamine + H2O => Ethanolamine + Glycerol 3-phosphate + H+  (cytosol)
   Genes: ACINNAV113_RS10390 or ACINNAV113_RS21420 or ACINNAV113_RS14175

148. Lysophospholipase L1 (2-acylglycerophosphoethanolamine, n-C14:0), EC 3.1.1.5
   1-Acyl-sn-glycero-3-phosphoethanolamine (n-C14:0) + H2O => sn-Glycero-3-phosphoethanolamine + H+ + tetradecanoate (n-C14:0)  (cytosol)
   Genes: ACINNAV113_RS05170 or ACINNAV113_RS15890 or ACINNAV113_RS16095 or ACINNAV113_RS05430

149. Lysophospholipase L1 (2-acylglycerophosphoethanolamine, n-C14:1), EC 3.1.1.5
   1-Acyl-sn-glycero-3-phosphoethanolamine (n-C14:1) + H2O => sn-Glycero-3-phosphoethanolamine + H+ + tetradecenoate (n-C14:1)  (cytosol)
   Genes: ACINNAV113_RS16095 or ACINNAV113_RS05430 or ACINNAV113_RS05170 or ACINNAV113_RS15890

150. Lysophospholipase L1 (2-acylglycerophosphoethanolamine, n-C16:0), EC 3.1.1.5
   1-Acyl-sn-glycero-3-phosphoethanolamine (n-C16:0) + H2O => sn-Glycero-3-phosphoethanolamine + H+ + Hexadecanoate (n-C16:0)  (cytosol)
   Genes: ACINNAV113_RS05430 or ACINNAV113_RS16095 or ACINNAV113_RS15890 or ACINNAV113_RS05170

151. Lysophospholipase L1 (2-acylglycerophosphoethanolamine, n-C16:1), EC 3.1.1.5
   1-Acyl-sn-glycero-3-phosphoethanolamine (n-C16:1) + H2O => sn-Glycero-3-phosphoethanolamine + H+ + Hexadecenoate (n-C16:1)  (cytosol)
   Genes: ACINNAV113_RS15890 or ACINNAV113_RS05170 or ACINNAV113_RS05430 or ACINNAV113_RS16095

152. Lysophospholipase L1 (2-acylglycerophosphoethanolamine, n-C18:0), EC 3.1.1.5
   1-Acyl-sn-glycero-3-phosphoethanolamine (n-C18:0) + H2O => sn-Glycero-3-phosphoethanolamine + H+ + octadecanoate (n-C18:0)  (cytosol)
   Genes: ACINNAV113_RS05170 or ACINNAV113_RS15890 or ACINNAV113_RS16095 or ACINNAV113_RS05430

153. Lysophospholipase L1 (2-acylglycerophosphoethanolamine, n-C18:1), EC 3.1.1.5
   1-Acyl-sn-glycero-3-phosphoethanolamine (n-C18:1) + H2O => sn-Glycero-3-phosphoethanolamine + H+ + octadecenoate (n-C18:1)  (cytosol)
   Genes: ACINNAV113_RS05170 or ACINNAV113_RS15890 or ACINNAV113_RS16095 or ACINNAV113_RS05430

154. Lysophospholipase L1 (2-acylglycerophosphoglycerol, n-C12:0), EC 3.1.1.5
   1-Acyl-sn-glycero-3-phosphoglycerol (n-C12:0) + H2O => laurate + Glycerophosphoglycerol + H+  (cytosol)
   Genes: ACINNAV113_RS15890 or ACINNAV113_RS05170 or ACINNAV113_RS16095 or ACINNAV113_RS05430

155. Glycerophosphodiester phosphodiesterase (Glycerophosphoglycerol), EC 3.1.4.46
   Glycerophosphoglycerol + H2O => Glycerol 3-phosphate + Glycerol + H+  (cytosol)
   Genes: ACINNAV113_RS21420 or ACINNAV113_RS14175 or ACINNAV113_RS10390

156. Lysophospholipase L1 (2-acylglycerophosphoglycerol, n-C14:0), EC 3.1.1.5
   1-Acyl-sn-glycero-3-phosphoglycerol (n-C14:0) + H2O => Glycerophosphoglycerol + H+ + tetradecanoate (n-C14:0)  (cytosol)
   Genes: ACINNAV113_RS15890 or ACINNAV113_RS05170 or ACINNAV113_RS16095 or ACINNAV113_RS05430

157. Lysophospholipase L1 (2-acylglycerophosphoglycerol, n-C14:1), EC 3.1.1.5
   1-Acyl-sn-glycero-3-phosphoglycerol (n-C14:1) + H2O => Glycerophosphoglycerol + H+ + tetradecenoate (n-C14:1)  (cytosol)
   Genes: ACINNAV113_RS15890 or ACINNAV113_RS05170 or ACINNAV113_RS16095 or ACINNAV113_RS05430

158. Lysophospholipase L1 (2-acylglycerophosphoglycerol, n-C16:0), EC 3.1.1.5
   1-Acyl-sn-glycero-3-phosphoglycerol (n-C16:0) + H2O => Glycerophosphoglycerol + H+ + Hexadecanoate (n-C16:0)  (cytosol)
   Genes: ACINNAV113_RS05430 or ACINNAV113_RS16095 or ACINNAV113_RS15890 or ACINNAV113_RS05170

159. Lysophospholipase L1 (2-acylglycerophosphoglycerol, n-C16:1), EC 3.1.1.5
   1-Acyl-sn-glycero-3-phosphoglycerol (n-C16:1) + H2O => Glycerophosphoglycerol + H+ + Hexadecenoate (n-C16:1)  (cytosol)
   Genes: ACINNAV113_RS05170 or ACINNAV113_RS15890 or ACINNAV113_RS16095 or ACINNAV113_RS05430

160. Lysophospholipase L1 (2-acylglycerophosphoglycerol, n-C18:0), EC 3.1.1.5
   1-Acyl-sn-glycero-3-phosphoglycerol (n-C18:0) + H2O => Glycerophosphoglycerol + H+ + octadecanoate (n-C18:0)  (cytosol)
   Genes: ACINNAV113_RS15890 or ACINNAV113_RS05170 or ACINNAV113_RS16095 or ACINNAV113_RS05430

161. Lysophospholipase L1 (2-acylglycerophosphoglycerol, n-C18:1), EC 3.1.1.5
   1-Acyl-sn-glycero-3-phosphoglycerol (n-C18:1) + H2O => Glycerophosphoglycerol + H+ + octadecenoate (n-C18:1)  (cytosol)
   Genes: ACINNAV113_RS05170 or ACINNAV113_RS15890 or ACINNAV113_RS05430 or ACINNAV113_RS16095

162. Lysophospholipase L2 (2-acylglycerophosphotidate, n-C12:0), EC 3.1.1.5
   2-dodecanoyl-sn-glycerol 3-phosphate + H2O => laurate + Glycerol 3-phosphate + 2 H+  (cytosol)
   Genes: ACINNAV113_RS05430 or ACINNAV113_RS16095 or ACINNAV113_RS05170 or ACINNAV113_RS15890

163. Lysophospholipase L2 (2-acylglycerophosphotidate, n-C14:0), EC 3.1.1.5
   2-tetradecanoyl-sn-glycerol 3-phosphate + H2O => Glycerol 3-phosphate + 2 H+ + tetradecanoate (n-C14:0)  (cytosol)
   Genes: ACINNAV113_RS05430 or ACINNAV113_RS16095 or ACINNAV113_RS05170 or ACINNAV113_RS15890

164. Lysophospholipase L2 (2-acylglycerophosphotidate, n-C14:1), EC 3.1.1.5
   2-tetradec-7-enoyl-sn-glycerol 3-phosphate + H2O => Glycerol 3-phosphate + 2 H+ + tetradecenoate (n-C14:1)  (cytosol)
   Genes: ACINNAV113_RS05170 or ACINNAV113_RS15890 or ACINNAV113_RS05430 or ACINNAV113_RS16095

165. Lysophospholipase L2 (2-acylglycerophosphotidate, n-C16:0), EC 3.1.1.5
   2-hexadecanoyl-sn-glycerol 3-phosphate + H2O => Glycerol 3-phosphate + 2 H+ + Hexadecanoate (n-C16:0)  (cytosol)
   Genes: ACINNAV113_RS05430 or ACINNAV113_RS16095 or ACINNAV113_RS05170 or ACINNAV113_RS15890

166. Lysophospholipase L2 (2-acylglycerophosphotidate, n-C16:1), EC 3.1.1.5
   2-hexadec-9-enoyl-sn-glycerol 3-phosphate + H2O => Glycerol 3-phosphate + 2 H+ + Hexadecenoate (n-C16:1)  (cytosol)
   Genes: ACINNAV113_RS05430 or ACINNAV113_RS16095 or ACINNAV113_RS05170 or ACINNAV113_RS15890

167. Lysophospholipase L2 (2-acylglycerophosphotidate, n-C18:0), EC 3.1.1.5
   2-octadecanoyl-sn-glycerol 3-phosphate + H2O => Glycerol 3-phosphate + 2 H+ + octadecanoate (n-C18:0)  (cytosol)
   Genes: ACINNAV113_RS05430 or ACINNAV113_RS16095 or ACINNAV113_RS15890 or ACINNAV113_RS05170

168. Lysophospholipase L2 (2-acylglycerophosphotidate, n-C18:1), EC 3.1.1.5
   2-octadec-11-enoyl-sn-glycerol 3-phosphate + H2O => Glycerol 3-phosphate + 2 H+ + octadecenoate (n-C18:1)  (cytosol)
   Genes: ACINNAV113_RS16095 or ACINNAV113_RS05430 or ACINNAV113_RS05170 or ACINNAV113_RS15890

169. Lysophospholipase L2 (2-acylglycerophosphoethanolamine, n-C12:0), EC 3.1.1.5
   2-Acyl-sn-glycero-3-phosphoethanolamine (n-C12:0) + H2O => laurate + sn-Glycero-3-phosphoethanolamine + H+  (cytosol)
   Genes: ACINNAV113_RS05170 or ACINNAV113_RS15890 or ACINNAV113_RS16095 or ACINNAV113_RS05430

170. Lysophospholipase L2 (2-acylglycerophosphoethanolamine, n-C14:0), EC 3.1.1.5
   2-Acyl-sn-glycero-3-phosphoethanolamine (n-C14:0) + H2O => sn-Glycero-3-phosphoethanolamine + H+ + tetradecanoate (n-C14:0)  (cytosol)
   Genes: ACINNAV113_RS05170 or ACINNAV113_RS15890 or ACINNAV113_RS05430 or ACINNAV113_RS16095

171. Lysophospholipase L2 (2-acylglycerophosphoethanolamine, n-C14:1), EC 3.1.1.5
   2-Acyl-sn-glycero-3-phosphoethanolamine (n-C14:1) + H2O => sn-Glycero-3-phosphoethanolamine + H+ + tetradecenoate (n-C14:1)  (cytosol)
   Genes: ACINNAV113_RS15890 or ACINNAV113_RS05170 or ACINNAV113_RS05430 or ACINNAV113_RS16095

172. Lysophospholipase L2 (2-acylglycerophosphoethanolamine, n-C16:0), EC 3.1.1.5
   2-Acyl-sn-glycero-3-phosphoethanolamine (n-C16:0) + H2O => sn-Glycero-3-phosphoethanolamine + H+ + Hexadecanoate (n-C16:0)  (cytosol)
   Genes: ACINNAV113_RS15890 or ACINNAV113_RS05170 or ACINNAV113_RS16095 or ACINNAV113_RS05430

173. Lysophospholipase L2 (2-acylglycerophosphoethanolamine, n-C16:1), EC 3.1.1.5
   2-Acyl-sn-glycero-3-phosphoethanolamine (n-C16:1) + H2O => sn-Glycero-3-phosphoethanolamine + H+ + Hexadecenoate (n-C16:1)  (cytosol)
   Genes: ACINNAV113_RS16095 or ACINNAV113_RS05430 or ACINNAV113_RS05170 or ACINNAV113_RS15890

174. Lysophospholipase L2 (2-acylglycerophosphoethanolamine, n-C18:0), EC 3.1.1.5
   2-Acyl-sn-glycero-3-phosphoethanolamine (n-C18:0) + H2O => sn-Glycero-3-phosphoethanolamine + H+ + octadecanoate (n-C18:0)  (cytosol)
   Genes: ACINNAV113_RS16095 or ACINNAV113_RS05430 or ACINNAV113_RS15890 or ACINNAV113_RS05170

175. Lysophospholipase L2 (2-acylglycerophosphoethanolamine, n-C18:1), EC 3.1.1.5
   2-Acyl-sn-glycero-3-phosphoethanolamine (n-C18:1) + H2O => sn-Glycero-3-phosphoethanolamine + H+ + octadecenoate (n-C18:1)  (cytosol)
   Genes: ACINNAV113_RS15890 or ACINNAV113_RS05170 or ACINNAV113_RS16095 or ACINNAV113_RS05430

176. Lysophospholipase L2 (2-acylglycerophosphoglycerol, n-C12:0), EC 3.1.1.5
   2-Acyl-sn-glycero-3-phosphoglycerol (n-C12:0) + H2O => laurate + Glycerophosphoglycerol + H+  (cytosol)
   Genes: ACINNAV113_RS16095 or ACINNAV113_RS05430 or ACINNAV113_RS05170 or ACINNAV113_RS15890

177. Lysophospholipase L2 (2-acylglycerophosphoglycerol, n-C14:0), EC 3.1.1.5
   2-Acyl-sn-glycero-3-phosphoglycerol (n-C14:0) + H2O => Glycerophosphoglycerol + H+ + tetradecanoate (n-C14:0)  (cytosol)
   Genes: ACINNAV113_RS05170 or ACINNAV113_RS15890 or ACINNAV113_RS16095 or ACINNAV113_RS05430

178. Lysophospholipase L2 (2-acylglycerophosphoglycerol, n-C14:1), EC 3.1.1.5
   2-Acyl-sn-glycero-3-phosphoglycerol (n-C14:1) + H2O => Glycerophosphoglycerol + H+ + tetradecenoate (n-C14:1)  (cytosol)
   Genes: ACINNAV113_RS15890 or ACINNAV113_RS05170 or ACINNAV113_RS05430 or ACINNAV113_RS16095

179. Lysophospholipase L2 (2-acylglycerophosphoglycerol, n-C16:0), EC 3.1.1.5
   2-Acyl-sn-glycero-3-phosphoglycerol (n-C16:0) + H2O => Glycerophosphoglycerol + H+ + Hexadecanoate (n-C16:0)  (cytosol)
   Genes: ACINNAV113_RS05430 or ACINNAV113_RS16095 or ACINNAV113_RS15890 or ACINNAV113_RS05170

180. Lysophospholipase L2 (2-acylglycerophosphoglycerol, n-C16:1), EC 3.1.1.5
   2-Acyl-sn-glycero-3-phosphoglycerol (n-C16:1) + H2O => Glycerophosphoglycerol + H+ + Hexadecenoate (n-C16:1)  (cytosol)
   Genes: ACINNAV113_RS16095 or ACINNAV113_RS05430 or ACINNAV113_RS05170 or ACINNAV113_RS15890

181. Lysophospholipase L2 (2-acylglycerophosphoglycerol, n-C18:0), EC 3.1.1.5
   2-Acyl-sn-glycero-3-phosphoglycerol (n-C18:0) + H2O => Glycerophosphoglycerol + H+ + octadecanoate (n-C18:0)  (cytosol)
   Genes: ACINNAV113_RS15890 or ACINNAV113_RS05170 or ACINNAV113_RS05430 or ACINNAV113_RS16095

182. Lysophospholipase L2 (2-acylglycerophosphoglycerol, n-C18:1), EC 3.1.1.5
   2-Acyl-sn-glycero-3-phosphoglycerol (n-C18:1) + H2O => Glycerophosphoglycerol + H+ + octadecenoate (n-C18:1)  (cytosol)
   Genes: ACINNAV113_RS05430 or ACINNAV113_RS16095 or ACINNAV113_RS05170 or ACINNAV113_RS15890

Subsystem: Glycerophospholipid metabolism